Path2Models BMID000000140801: Porphyrin and chlorophyll metabolism
Organism: Nitratiruptor sp. (strain SB155-2)
18 reactions and 26 genes.
The model assigns no subsystems; reactions are grouped by the KEGG pathway of their KEGG reaction, so a group may be only a fragment of its pathway. Arrows are two-way because the pipeline did not curate directions.

1. protoheme ferro-lyase (protoporphyrin-forming) (MNXR55401_i), EC 4.99.1.1
   2 H(+) + heme b <-> Fe(2+) + Protoporphyrin  (intracellular)
   Genes: NIS_0734 or NIS_0793 or MetaCyc_GHA5_769_MONOMER
   KEGG R00310

2. S-Adenosyl-L-methionine:uroporphyrin-III C-methyltransferase (MNXR55914_i), EC 4.99.1.4
   H(+) + 2 H(+) + siroheme <-> Fe(2+) + sirohydrochlorin  (intracellular)
   Genes: NIS_1777
   KEGG R02864

3. S-Adenosyl-L-methionine:uroporphyrin-III C-methyltransferase (MNXR32398_i), EC 1.3.1.76, 2.1.1.107
   H(+) + NADH(2-) + sirohydrochlorin <-> NAD(+) + dihydrosirohydrochlorin  (intracellular)
   Genes: NIS_1777
   KEGG R03947

4. S-adenosyl-L-methionine:uroporphyrin-III C-methyltransferase (MNXR32574_i), EC 2.1.1.107
   H(+) + 2 S-adenosyl-L-homocysteine + dihydrosirohydrochlorin <-> 2 S-adenosyl-L-methionine + uroporphyrinogen III(8-)  (intracellular)
   Genes: NIS_1790
   KEGG R03194

5. coproporphyrinogen-III:S-adenosyl-L-methionine oxidoreductase(decarboxylating) (MNXR1273_i), EC 1.3.99.22
   2 CO(2) + 2 5'-deoxyadenosine + protoporphyrinogen(2-) + 2 L-methionine zwitterion <-> 2 S-adenosyl-L-methionine + coproporphyrinogen III(4-)  (intracellular)
   Genes: NIS_0364 or NIS_1142 or MetaCyc_GHA5_384_MONOMER or MetaCyc_GHA5_1181_MONOMER
   KEGG R06895

6. Uroporphyrinogen-III carboxy-lyase (MNXR5288_i), EC 4.1.1.37
   4 H(+) + uroporphyrinogen III(8-) <-> 4 CO(2) + coproporphyrinogen III(4-)  (intracellular)
   Genes: NIS_0486 or MetaCyc_GHA5_512_MONOMER
   KEGG R03197

7. Uroporphyrinogen I carboxy-lyase (MNXR5289_i), EC 4.1.1.37
   4 H(+) + uroporphyrinogen I <-> 4 CO(2) + coproporphyrinogen I  (intracellular)
   Genes: NIS_0486 or MetaCyc_GHA5_512_MONOMER
   KEGG R04972

8. Coproporphyrinogen:oxygen oxidoreductase(decarboxylating) (MNXR1272_i), EC 1.3.3.3
   2 H(+) + dioxygen + coproporphyrinogen III(4-) <-> 2 CO(2) + 2 H2O + protoporphyrinogen(2-)  (intracellular)
   Genes: NIS_0364 or NIS_1142
   KEGG R03220

9. protoporphyrinogen-IX:oxygen oxidoreductase (MNXR56673_i), EC 1.3.3.4
   3 hydrogen peroxide + Protoporphyrin <-> protoporphyrinogen(2-) + 3 dioxygen  (intracellular)
   Genes: MetaCyc_GHA5_1075_MONOMER
   KEGG R03222

10. Hydroxymethylbilane hydro-lyase(cyclizing) (MNXR5287_i), EC 4.2.1.75
   H2O + uroporphyrinogen III(8-) <-> preuroporphyrinogen(8-)  (intracellular)
   Genes: NIS_1338
   KEGG R03165

11. porphobilinogen:(4-[2-carboxyethyl]-3-[carboxymethyl]pyrrol-2-yl)methyltransferase (hydrolysing) (MNXR2980_i), EC 2.5.1.61, 4.2.1.24, 4.3.1.8
   H2O + 4 porphobilinogen(1-) <-> 4 NH4(+) + preuroporphyrinogen(8-)  (intracellular)
   Genes: NIS_1020
   KEGG R00084

12. 5-aminolevulinate hydro-lyase (adding 5-aminolevulinate and cyclizing; porphobilinogen-forming) (MNXR4380_i), EC 4.2.1.24
   H(+) + 2 H2O + porphobilinogen(1-) <-> 2 5-aminolevulinate  (intracellular)
   Genes: NIS_0360 or MetaCyc_GHA5_380_MONOMER
   KEGG R00036

13. (S)-4-Amino-5-oxopentanoate 4,5-aminomutase (MNXR2422_i), EC 5.4.3.8
   5-aminolevulinate <-> (S)-4-amino-5-oxopentanoic acid zwitterion  (intracellular)
   Genes: NIS_0721 or MetaCyc_GHA5_754_MONOMER
   KEGG R02272

14. L-glutamate-semialdehyde: NADP+ oxidoreductase(L-glutamyl-tRNA(Glu)-forming) (MNXR48203_i), EC 1.2.1.70
   H(+) + NADPH + L-glutamyl-tRNA(Glu) <-> (S)-4-amino-5-oxopentanoic acid zwitterion + NADP(+) + tRNA(Glu)  (intracellular)
   Genes: NIS_1024 or MetaCyc_GHA5_1063_MONOMER
   KEGG R04109

15. L-glutamate:tRNA(Glu) ligase (AMP-forming) (MNXR48752_i), EC 6.1.1.17, 6.1.1.24
   ATP + L-glutamate + tRNA(Glu) <-> diphosphate(3-) + AMP + L-glutamyl-tRNA(Glu)  (intracellular)
   Genes: NIS_0801 or NIS_1641 or MetaCyc_GHA5_838_MONOMER or MetaCyc_GHA5_1686_MONOMER
   KEGG R05578

16. ATP:cob(I)yrinic acid-a,c-diamide Cobeta-adenosyltransferase (MNXR55175_i), EC 2.5.1.17
   H(+) + ATP + Cob(I)yrinate a,c diamide <-> adenosylcob(III)yrinate a,c-diamide + triphosphate(4-)  (intracellular)
   Genes: NIS_0552
   KEGG R05220

17. ATP:cobinamide Cobeta-adenosyltransferase (MNXR1053_i), EC 2.5.1.17
   H(+) + cob(I)inamide + ATP <-> triphosphate(4-) + adenosylcobinamide  (intracellular)
   Genes: NIS_0552 or MetaCyc_GHA5_580_MONOMER
   KEGG R07268

18. ATP:cob(I)alamin Co-beta-adenosyltransferase (MNXR39725_i), EC 2.5.1.17
   H(+) + ATP + cob(I)alamin <-> triphosphate(4-) + adenosylcobalamin  (intracellular)
   Genes: MetaCyc_GHA5_580_MONOMER
   KEGG R01492

Genes: NIS_0364, NIS_1142, MetaCyc_GHA5_384_MONOMER, MetaCyc_GHA5_1181_MONOMER, NIS_0734, NIS_0793, MetaCyc_GHA5_769_MONOMER, NIS_0486, MetaCyc_GHA5_512_MONOMER, NIS_1338, NIS_1790, NIS_1020, NIS_0360, MetaCyc_GHA5_380_MONOMER, NIS_0721, MetaCyc_GHA5_754_MONOMER, NIS_1024, MetaCyc_GHA5_1063_MONOMER, NIS_0801, NIS_1641, MetaCyc_GHA5_838_MONOMER, MetaCyc_GHA5_1686_MONOMER, NIS_1777, NIS_0552, MetaCyc_GHA5_580_MONOMER, MetaCyc_GHA5_1075_MONOMER